Lysine biosynthesis in [Clostridium] sp. CAG:575 (metagenomic species pangenome msp_1198)
Subsystem of Gut microbiome atlas model msp_1198, a genome-scale metabolic model of [Clostridium] sp. CAG:575 (metagenomic species pangenome msp_1198). It holds 8 reactions.
The model file names no subsystems; reactions are grouped by the subsystem or pathway that their identifiers have in BiGG, VMH, KEGG or MetaCyc, so a group may be only a fragment of its pathway.

1. N6-Acetyl-LL-2,6-diaminoheptanedioate amidohydrolase, EC 3.5.1.47
   H2O + N-acetyl-LL-2,6-diaminopimelate => Acetate + LL-2,6-Diaminopimelate  (cytosol)

2. LL-2,6-Diaminoheptanedioate 2-epimerase, EC 5.1.1.7
   LL-2,6-Diaminopimelate <=> meso-2,6-Diaminopimelate  (cytosol)

3. UDP-N-acetylmuramoyl-L-alanyl-D-glutamate:meso-2,6-, EC 6.3.2.13
   ATP + meso-2,6-Diaminopimelate + UDP-N-acetylmuramoyl-L-alanyl-D-glutamate => ADP + Phosphate + H+ + UDP-N-acetylmuramoyl-L-alanyl-D-gamma-glutamyl-meso-2-6-diaminopimelate  (cytosol)

4. UDP-N-acetylmuramoyl-L-alanyl-D-glutamyl-meso-2,6-, EC 6.3.2.10, 6.3.2.15
   ATP + Ala-Ala + UDP-N-acetylmuramoyl-L-alanyl-D-gamma-glutamyl-meso-2-6-diaminopimelate => ADP + Phosphate + H+ + UDP-N-acetylmuramoyl-L-alanyl-D-glutamyl-6-carboxy-L-lysyl-D-alanyl- D-alanine  (cytosol)

5. 2,3,4,5-Tetrahydrodipicolinate:NAD+ oxidoreductase, EC 1.3.1.26
   NAD + tetrahydrodipicolinate <=> NADH + H+ + Dihydrodipicolinate  (cytosol)

6. 2,3,4,5-Tetrahydrodipicolinate:NADP+ oxidoreductase, EC 1.3.1.26
   NADP + tetrahydrodipicolinate <=> NADPH + H+ + Dihydrodipicolinate  (cytosol)

7. Acetyl-CoA:L-2,3,4,5-tetrahydrodipicolinate N2-acetyltransferase, EC 2.3.1.89
   H2O + Acetyl-CoA + tetrahydrodipicolinate <=> CoA + L-2-Acetamido-6-oxopimelate  (cytosol)

8. Acetyl-L,L-diaminopimelate aminotransferase, EC 2.6.1.-
   2-Oxoglutarate + N-acetyl-LL-2,6-diaminopimelate <=> L-Glutamate + L-2-Acetamido-6-oxopimelate  (cytosol)